bg11-EX_photon_e:5.41-1_b_sunrise_30Context_Model (extrevaro/e-merlin): Terpenoid backbone biosynthesis
Organism: an organism or community that the file does not name
3 reactions and 2 genes.
The model file names no subsystems; reactions are grouped by the subsystem or pathway that their identifiers have in BiGG, VMH, KEGG or MetaCyc, so a group may be only a fragment of its pathway.

reaction | equation | compartment | EC | gene rule | PMID
2C-methyl-D-erythritol 2,4 cyclodiphosphate dehydratase | Nicotinamide adenine dinucleotide phosphate - reduced + 2-C-methyl-D-erythritol 2,4-cyclodiphosphate => H2O + Nicotinamide adenine dinucleotide phosphate + 1-hydroxy-2-methyl-2-(E)-butenyl 4-diphosphate | cytosol | - | SGL_RS07775 | -
1-hydroxy-2-methyl-2-(E)-butenyl 4-diphosphate reductase (dmpp) | H+ + Nicotinamide adenine dinucleotide phosphate - reduced + 1-hydroxy-2-methyl-2-(E)-butenyl 4-diphosphate => H2O + Nicotinamide adenine dinucleotide phosphate + Dimethylallyl diphosphate | cytosol | 1.17.1.2 | SGL_RS13250 | -
1-hydroxy-2-methyl-2-(E)-butenyl 4-diphosphate reductase (ipdp) | H+ + Nicotinamide adenine dinucleotide phosphate - reduced + 1-hydroxy-2-methyl-2-(E)-butenyl 4-diphosphate => H2O + Nicotinamide adenine dinucleotide phosphate + Isopentenyl diphosphate | cytosol | 1.17.1.2 | SGL_RS13250 | -